alpha-Linolenic acid metabolism - Francisella hispaniensis FSC454
KEGG pathway fhi00592
Organism: Francisella hispaniensis FSC454 (Prokaryotes > Bacteria > other Gammaproteobacteria > Francisella)
Projected from a reference pathway through KEGG orthologs, so not all of it need apply to this organism.
Class: Metabolism > Lipid metabolism

Reactions
3-Oxo-OPC8-CoA => OPC6-CoA. OPC6-CoA + Acetyl-CoA <=> CoA + 3-Oxo-OPC8-CoA (R07891, EC 2.3.1.16). Catalysed by acetyl-CoA acyltransferase: FSC454_07425.
3-Oxo-OPC6-CoA => OPC4-CoA. OPC4-CoA + Acetyl-CoA <=> CoA + 3-Oxo-OPC6-CoA (R07895, EC 2.3.1.16). Catalysed by acetyl-CoA acyltransferase: FSC454_07425.
3-Oxo-OPC4-CoA => (+)-7-Isojasmonic acid CoA. (+)-7-Isojasmonic acid CoA + Acetyl-CoA <=> CoA + 3-Oxo-OPC4-CoA (R07899, EC 2.3.1.16). Catalysed by acetyl-CoA acyltransferase: FSC454_07425.
